P. pastoris model iMT1026 v3 (Ampholyt/ppa-yli-comparison): Citric Acid Cycle
Organism: Komagataella phaffii GS115
24 reactions and 19 genes.

1. Itaconate--CoA ligase (ADP-forming), mitochondrial, EC 6.2.1.5
   ATP + CoA + Itaconate <-> Phosphate + ADP + Itaconyl-CoA  (mitochondria)
   Genes: PAS_chr2-2_0407 and PAS_chr3_0831

2. succinate dehydrogenase (ubiquinone-6), mitochondrial, EC 1.3.5.1
   Ubiquinone-6 + Succinate <-> Ubiquinol-6 + Fumarate  (mitochondria)
   Genes: PAS_chr2-2_0283 and PAS_chr3_1111 and PAS_chr1-4_0487 and PAS_chr4_0733

3. fumarase, mitochondrial, EC 4.2.1.2
   H2O + Fumarate <-> L-Malate  (mitochondria)
   Genes: PAS_chr3_0647

4. malate dehydrogenase, mitochondrial, EC 1.1.1.37
   NAD+ + L-Malate <-> H+ + NADH + Oxaloacetate  (mitochondria)
   Genes: PAS_chr2-1_0238

5. citrate synthase, EC 2.3.3.1
   H2O + Acetyl-CoA + Oxaloacetate -> H+ + CoA + Citrate  (mitochondria)
   Genes: PAS_chr1-1_0475

6. Aconitate hydratase, EC 4.2.1.3
   Citrate <-> Isocitrate  (mitochondria)
   Genes: PAS_chr1-3_0104 or PAS_chr3_0659

7. Isocitrate dehydrogenase (NAD+), EC 1.1.1.41
   NAD+ + Isocitrate -> CO2 + NADH + 2-Oxoglutarate  (mitochondria)
   Genes: PAS_chr2-1_0120 and PAS_chr4_0580

8. oxoglutarate dehydrogenase (lipoamide), EC 1.2.4.2
   H+ + 2-Oxoglutarate + Lipoamide <-> CO2 + S-Succinyldihydrolipoamide  (mitochondria)
   Genes: PAS_chr2-1_0089 or PAS_chr2-2_0048 or PAS_chr1-3_0094

9. oxoglutarate dehydrogenase (dihydrolipoamide S-succinyltransferase), EC 2.3.1.61
   CoA + S-Succinyldihydrolipoamide -> Succinyl-CoA + Dihydrolipoamide  (mitochondria)
   Genes: PAS_chr2-1_0089 or PAS_chr2-2_0048 or PAS_chr1-3_0094

10. Succinate--CoA ligase (ADP-forming), EC 6.2.1.4
   ATP + CoA + Succinate <-> Phosphate + ADP + Succinyl-CoA  (mitochondria)
   Genes: PAS_chr2-2_0407 and PAS_chr3_0831

11. 2-Oxogluterate dehydrogenase, EC 1.2.4.2
   5 H+ + Thiamine diphosphate + 2-Oxoglutarate -> CO2 + 3-Carboxy-1-hydroxypropyl-ThPP  (mitochondria)
   Genes: PAS_chr2-1_0089

12. 2-Oxogluterate dehydrogenase, EC 1.2.4.2
   3-Carboxy-1-hydroxypropyl-ThPP + Lipoamide -> 4 H+ + Thiamine diphosphate + S-Succinyldihydrolipoamide  (mitochondria)
   Genes: PAS_chr2-1_0089

13. Isocitrate dehydrogenase (NADP+), EC 1.1.1.42
   NADP + Isocitrate -> CO2 + NADPH + 2-Oxoglutarate  (mitochondria)
   Genes: PAS_chr1-1_0233

14. Isocitrate:NADP+ oxidoreductase, EC 1.1.1.42
   NAD+ + Isocitrate -> H+ + NADH + Oxalosuccinate  (mitochondria)
   Genes: PAS_chr2-1_0120 and PAS_chr4_0580

15. oxalosuccinate carboxy-lyase (2-oxoglutarate-forming), EC 1.1.1.42
   H+ + Oxalosuccinate -> CO2 + 2-Oxoglutarate  (mitochondria)
   Genes: PAS_chr2-1_0120 and PAS_chr4_0580

16. aconitase, EC 4.2.1.3
   Citrate <-> Isocitrate  (cytosol)
   Genes: PAS_chr1-3_0104

17. Isocitrate:NADP+ oxidoreductase, EC 1.1.1.42
   NADP + Isocitrate -> H+ + NADPH + Oxalosuccinate  (cytosol)
   Genes: PAS_chr2-1_0580 and PAS_chr1-1_0233

18. oxalosuccinate carboxy-lyase (2-oxoglutarate-forming), EC 1.1.1.42
   H+ + Oxalosuccinate -> CO2 + 2-Oxoglutarate  (cytosol)
   Genes: PAS_chr2-1_0580 and PAS_chr1-1_0233

19. isocitrate dehydrogenase (NADP), EC 1.1.1.42
   NADP + Isocitrate -> CO2 + 2-Oxoglutarate + NADPH  (cytosol)
   Genes: PAS_chr2-1_0580

20. citrate synthase, EC 2.3.3.1
   H2O + Acetyl-CoA + Oxaloacetate -> CoA + H+ + Citrate  (peroxisome)
   Genes: PAS_chr1-1_0475

21. aconitase, EC 4.2.1.3
   Citrate <-> Isocitrate  (peroxisome)

22. Isocitrate dehydrogenase (NADP+), EC 1.1.1.42
   Isocitrate + NADP -> 2-Oxoglutarate + NADPH + CO2  (peroxisome)
   Genes: PAS_chr2-1_0580

23. fumarase, EC 4.2.1.2
   H2O + Fumarate <-> L-Malate  (cytosol)
   Genes: PAS_chr3_0647

24. malate dehydrogenase, EC 1.1.1.37
   NAD+ + L-Malate <-> H+ + NADH + Oxaloacetate  (cytosol)
   Genes: PAS_chr4_0815